Cardiolipin Biosynthesis CL(18:2(9Z,12Z)/22:5(7Z,10Z,13Z,16Z,19Z)/20:2(11Z,14Z)/18:0) (SMP0659298)

Organism: Rattus norvegicus
Category: Metabolite Pathway / Metabolic
Propagated by homology from SMP

Summary
Cardiolipin (CL) is an important component of the inner mitochondrial membrane where it constitutes about 20% of the total lipid composition. It is essential for the optimal function of numerous enzymes that are involved in mitochondrial energy metabolism (Wikipedia). Cardiolipin biosynthesis occurs mainly in the mitochondria, but there also exists an alternative synthesis route for CDP-diacylglycerol that takes place in the endoplasmic reticulum. This second route may supplement this pathway. All membrane-localized enzymes are coloured dark green in the image. First, dihydroxyacetone phosphate (or glycerone phosphate) from glycolysis is used by the cytosolic enzyme glycerol-3-phosphate dehydrogenase [NAD(+)] to synthesize sn-glycerol 3-phosphate. Second, the mitochondrial outer membrane enzyme glycerol-3-phosphate acyltransferase esterifies an acyl-group to the sn-1 position of sn-glycerol 3-phosphate to form 1-acyl-sn-glycerol 3-phosphate (lysophosphatidic acid or LPA). Third, the enzyme 1-acyl-sn-glycerol-3-phosphate acyltransferase converts LPA into phosphatidic acid (PA or 1,2-diacyl-sn-glycerol 3-phosphate) by esterifying an acyl-group to the sn-2 position of the glycerol backbone. PA is then transferred to the inner mitochondrial membrane to continue cardiolipin synthesis. Fourth, magnesium-dependent phosphatidate cytidylyltransferase catalyzes the conversion of PA into CDP-diacylglycerol. Fifth, CDP-diacylglycerol--glycerol-3-phosphate 3-phosphatidyltransferase synthesizes phosphatidylglycerophosphate (PGP). Sixth, phosphatidylglycerophosphatase and protein-tyrosine phosphatase dephosphorylates PGP to form phosphatidylglycerol (PG). Last, cardiolipin synthase catalyzes the synthesis of cardiolipin by transferring a phosphatidyl group from a second CDP-diacylglycerol to PG. It requires a divalent metal cation cofactor.

References
PMID 15057822, PMID 22673903, PMID 15489334, PMID 15632090